One subsystem of The Consensus Genome-Scale Metabolic Model of Yeast (hongzhonglu/digital_cell_course), a genome-scale metabolic model of Saccharomyces cerevisiae S288C: 8 reactions and 7 genes.

1. acetylglutamate kinase, EC 1.2.1.38, 2.7.2.8
   ATP + N-acetyl-L-glutamate → ADP + N-acetyl-L-gamma-glutamyl phosphate  (mitochondrion)
   Genes: ARG56
   KEGG R02649; MetaNetX MNXR95256

2. N-acetyl-g-glutamyl-phosphate reductase, EC 1.2.1.38, 2.7.2.8
   H+ + N-acetyl-L-gamma-glutamyl phosphate + NADPH → 2-acetamido-5-oxopentanoate + NADP(+) + phosphate  (mitochondrion)
   Genes: ARG56
   KEGG R03443; MetaNetX MNXR95530

3. acteylornithine transaminase, EC 2.6.1.11
   2-acetamido-5-oxopentanoate + L-glutamate → 2-oxoglutarate + N(2)-acetyl-L-ornithine  (mitochondrion)
   Genes: ARG8
   KEGG R02283; MetaNetX MNXR95388

4. ornithine transacetylase, EC 2.3.1.1, 2.3.1.35
   L-glutamate + N(2)-acetyl-L-ornithine → N-acetyl-L-glutamate + ornithine  (mitochondrion)
   Genes: ARG7
   KEGG R02282; MetaNetX MNXR102221

5. arginase, EC 3.5.3.1
   H2O + L-arginine → ornithine + urea  (cytoplasm)
   Genes: CAR1
   KEGG R00551; MetaNetX MNXR95945

6. ornithine carbamoyltransferase, EC 2.1.3.3
   carbamoyl phosphate + ornithine → H+ + L-citrulline + phosphate  (cytoplasm)
   Genes: ARG3
   KEGG R01398; MetaNetX MNXR102137

7. argininosuccinate synthase, EC 6.3.4.5
   ATP + L-aspartate + L-citrulline ⇌ (N(omega)-L-arginino)succinic acid + AMP + diphosphate + H+  (cytoplasm)
   Genes: ARG1
   Evidence: PMID 35347
   KEGG R01954; MetaNetX MNXR138060
   Note: MetaNetX ID curated (PR #220)

8. argininosuccinate lyase, EC 4.3.2.1
   (N(omega)-L-arginino)succinic acid ⇌ fumarate + L-arginine  (cytoplasm)
   Genes: ARG4
   KEGG R01086; MetaNetX MNXR138059
   Note: MetaNetX ID curated (PR #220)

Subsystem: Arginine biosynthesis